One subsystem of AGORA2 Enterobacter timonensis DSM 101775, a genome-scale metabolic model of Enterobacter timonensis DSM 101775, version 2.01: 19 reactions and 20 genes.

1. (R)-2,3-Dihydroxy-3-methylpentanoate:NADP+ oxidoreductase, EC 1.1.1.86
   (R)-2,3-Dihydroxy-3-methylpentanoate + Nicotinamide adenine dinucleotide phosphate <-> (R)-3-Hydroxy-3-methyl-2-oxopentanoate + proton + Nicotinamide adenine dinucleotide phosphate - reduced  (cytosol)
   Genes: BN3796_RS00895

2. dihydroxy-acid dehydratase (2,3-dihydroxy-3-methylbutanoate), EC 4.2.1.9
   (R)-2,3-Dihydroxy-3-methylbutanoate -> 3-methyl-2-oxobutanoate + Water  (cytosol)
   Genes: BN3796_RS00910

3. 3-methyl-2-oxobutanoate synthase, EC 2.3.3.13, 4.1.3.12
   3-Carboxy-3-hydroxy-4-methylpentanoate + Coenzyme A + proton <-> 3-methyl-2-oxobutanoate + Acetyl-CoA + Water  (cytosol)
   Genes: BN3796_RS08700

4. Valine Transaminase, EC 2.6.1.42, 2.6.1.6
   2-Oxoglutarate + L-valine <-> 3-methyl-2-oxobutanoate + L-glutamate  (cytosol)
   Genes: BN3796_RS00915

5. Valine-pyruvate aminotransferase, reversible, EC 2.6.1.66
   Pyruvate + L-valine <-> 3-methyl-2-oxobutanoate + L-alanine  (cytosol)
   Genes: BN3796_RS01970

6. Isoleucine Transaminase, EC 2.6.1.42
   2-Oxoglutarate + L-isoleucine <-> 3-methyl-2-oxopentanoate + L-glutamate  (cytosol)
   Genes: BN3796_RS00915

7. Leucine Transaminase, EC 2.6.1.42, 2.6.1.6, 2.6.1.67
   2-Oxoglutarate + L-leucine <-> 4-methyl-2-oxopentanoate + L-glutamate  (cytosol)
   Genes: BN3796_RS00915

8. Dihydroxy-acid dehydratase (2,3-dihydroxy-3-methylpentanoate), EC 4.2.1.9
   (R)-2,3-Dihydroxy-3-methylpentanoate -> 3-methyl-2-oxopentanoate + Water  (cytosol)
   Genes: BN3796_RS00910

9. 3 hydroxyisobutyrate dehydrogenase, EC 1.1.1.31
   3-hydroxy-2-methylpropanoate + Nicotinamide adenine dinucleotide -> 2-methyl-3-oxopropanoate + proton + Nicotinamide adenine dinucleotide - reduced  (cytosol)
   Genes: BN3796_RS18775 or BN3796_RS00565

10. (2R,3S)-3-methylmalate:NAD+ oxidoreductase
   D-erythro-3-Methylmalate + Nicotinamide adenine dinucleotide -> 2-Oxobutanoate + Carbon dioxide + Nicotinamide adenine dinucleotide - reduced  (cytosol)
   Genes: BN3796_RS08695

11. (S)-2-Aceto-2-hydroxybutanoate pyruvate-lyase (carboxylating), EC 2.2.1.6
   2-Oxobutanoate + Hydroxy ethyl Thiamin diphosphate <-> (S)-2-Aceto-2-hydroxybutanoate + Thiamine diphosphate  (cytosol)
   Genes: (BN3796_RS08710 or BN3796_RS01450 or BN3796_RS00925) and (BN3796_RS08715 or BN3796_RS00920 or BN3796_RS01455)

12. pyruvatethiamin diphosphate acetaldehydetransferase, EC 2.2.1.6
   proton + Pyruvate + Thiamine diphosphate -> Carbon dioxide + Hydroxy ethyl Thiamin diphosphate  (cytosol)
   Genes: BN3796_RS18865 or ((BN3796_RS01455 or BN3796_RS00920 or BN3796_RS08715) and (BN3796_RS08710 or BN3796_RS00925 or BN3796_RS01450)) or BN3796_RS08895

13. Lipoamide synthase, EC 1.2.4.1
   S-Acetyldihydrolipoamide + Thiamine diphosphate -> Hydroxy ethyl Thiamin diphosphate + lipoamide  (cytosol)
   Genes: BN3796_RS08895

14. 3-isopropylmalate dehydrogenase (EC 1.1.1.85)
   3-Carboxy-2-hydroxy-4-methylpentanoate + Nicotinamide adenine dinucleotide <-> 3-Carboxy-4-methyl-2-oxopentanoate + proton + Nicotinamide adenine dinucleotide - reduced  (cytosol)
   Genes: BN3796_RS08695

15. 3-isopropylmalate dehydratase, EC 4.2.1.33
   3-Carboxy-2-hydroxy-4-methylpentanoate <-> 2-Isopropylmaleate + Water  (cytosol)
   Genes: BN3796_RS08685 or (BN3796_RS08685 and BN3796_RS08690) or BN3796_RS08690

16. 2-isopropylmalate hydratase, EC 4.2.1.33
   2-Isopropylmaleate + Water <-> 3-Carboxy-3-hydroxy-4-methylpentanoate  (cytosol)
   Genes: BN3796_RS08685 or (BN3796_RS08685 and BN3796_RS08690) or BN3796_RS08690

17. ketol-acid reductoisomerase (2,3-dihydroxy-3-methylbutanoate), EC 1.1.1.86
   (R)-2,3-Dihydroxy-3-methylbutanoate + Nicotinamide adenine dinucleotide phosphate <-> (S)-2-Acetolactate + proton + Nicotinamide adenine dinucleotide phosphate - reduced  (cytosol)
   Genes: BN3796_RS00895

18. ketol-acid reductoisomerase (2,3-dihydroxy-3-methylbutanoate), EC 1.1.1.86
   (R)-2,3-Dihydroxy-3-methylbutanoate + Nicotinamide adenine dinucleotide phosphate <-> 2-Oxo-3-hydroxyisovalerate + proton + Nicotinamide adenine dinucleotide phosphate - reduced  (cytosol)
   Genes: BN3796_RS00895

19. 2-Methylacetyl-CoA thiolase, EC 2.3.1.16
   2-methylacetoacetyl-CoA(4-) + Coenzyme A -> Acetyl-CoA + Propanoyl-CoA  (cytosol)
   Genes: BN3796_RS18780 or BN3796_RS00570

Subsystem: Valine, leucine, and isoleucine metabolism